Aminosugar metabolism in Salmonella enterica subsp enterica serovar Newport str CVM 35202
Subsystem of AGORA2 Salmonella enterica subsp enterica serovar Newport str CVM 35202, a genome-scale metabolic model of Salmonella enterica subsp enterica serovar Newport str CVM 35202, version 2.01. It holds 19 reactions and 32 genes.

1. N-Acetylglucosamine Kinase (ACGAMK), EC 2.7.1.59
   N-acetyl-D-glucosamine + ATP -> N-acetyl-D-glucosamine 6-phosphate(2-) + ADP + H+  (cytosol)

2. Phosphoacetylglucosamine Mutase (ACGAMPM), EC 5.4.2.3
   N-acetyl-D-glucosamine 6-phosphate(2-) <-> N-Acetyl-D-glucosamine 1-phosphate  (cytosol)
   Genes: WP_000816454.1 or SEEN202_RS38175

3. UDP-N-Acetylglucosamine Diphosphorylase (UAGDP), EC 2.7.7.23
   N-Acetyl-D-glucosamine 1-phosphate + H+ + UTP -> Diphosphate + UDP-N-acetyl-alpha-D-glucosamine(2-)  (cytosol)
   Genes: 796734.3.3840_5_4.peg

4. UDP-N-acetylglucosamine 2-epimerase (UAG2E), EC 5.1.3.14
   UDP-N-acetyl-alpha-D-glucosamine(2-) <-> UDP-N-acetyl-D-mannosamine  (cytosol)
   Genes: WP_000866685.1 or SEEN202_RS36535

5. UDP-N-acetyl-D-mannosamine oxidoreductase (UACMAMO), EC 1.1.1.336
   H2O + 2 NAD+ + UDP-N-acetyl-D-mannosamine -> 3 H+ + 2 NADH + UDP-N-acetyl-D-mannosaminouronate  (cytosol)
   Genes: WP_000011226.1 or SEEN202_RS36530

6. UDP-N-acetyl-D-glucosamine 2-epimerase (Hydrolysis) (UAG2EMA), EC 3.2.1.183, 5.1.3.14, 5.1.3.7
   H2O + UDP-N-acetyl-alpha-D-glucosamine(2-) <-> N-acetyl-D-mannosamine + H+ + UDP  (cytosol)
   Genes: WP_000866685.1 or SEEN202_RS36535

7. N-Acetyl-D-Mannosamine Kinase (AMANK), EC 2.7.1.60
   N-acetyl-D-mannosamine + ATP -> N-acetyl-D-mannosamine 6-phosphate(2-) + ADP + H+  (cytosol)
   Genes: SEEN202_RS33655 or WP_000208970.1

8. N-acetylmannosamine 6-phosphate epimerase (AMANAPEr), EC 5.1.3.9
   N-acetyl-D-mannosamine 6-phosphate(2-) <-> N-acetyl-D-glucosamine 6-phosphate(2-)  (cytosol)
   Genes: SEEN202_RS36040 or WP_000054241.1 or WP_000054439.1 or SEEN202_RS33660

9. N-Acetylglucosamine-6-Phosphate Deacetylase (AGDC), EC 3.5.1.25
   N-acetyl-D-glucosamine 6-phosphate(2-) + H2O -> Acetate + D-Glucosamine 6-phosphate  (cytosol)
   Genes: WP_000271186.1 or SEEN202_RS28645

10. Glucosamine-6-Phosphate Deaminase (G6PDA), EC 3.5.99.6
   D-Glucosamine 6-phosphate + H2O -> D-Fructose 6-phosphate + Ammonium  (cytosol)
   Genes: WP_001237059.1 or SEEN202_RS28640

11. Glutamine-Fructose-6-Phosphate Transaminase (GF6PTA), EC 2.6.1.16
   D-Fructose 6-phosphate + L-glutamine -> D-Glucosamine 6-phosphate + L-glutamate  (cytosol)
   Genes: 796734.3.2648.peg or 796734.3.3841.peg

12. UDP-N-Acetylglucosamine 4-Epimerase (UAG4E), EC 5.1.3.7
   UDP-N-acetyl-alpha-D-glucosamine(2-) <-> UDP-N-acetyl-D-galactosamine(2-)  (cytosol)
   Genes: SEEN202_RS48400 or (WP_001265465.1 or SEEN202_RS48400)

13. UDP-N-acetylglucosamine acyltransferase (UAGAAT), EC 2.3.1.129
   (R)-3-Hydroxytetradecanoyl-[acyl-carrier protein] + UDP-N-acetyl-alpha-D-glucosamine(2-) <-> acyl carrier protein + UDP-3-O-(3-hydroxytetradecanoyl)-N-acetylglucosamine  (cytosol)
   Genes: SEEN202_RS42950 or WP_000565950.1

14. UDP-N-acetylglucosamine 1-carboxyvinyltransferase (EC 2.5.1.7) (UAGCVT_r)
   Phosphoenolpyruvate + UDP-N-acetyl-alpha-D-glucosamine(2-) <-> phosphate + UDP-N-acetyl-3-O-(1-carboxyvinyl)-D-glucosamine  (cytosol)
   Genes: WP_000357288.1 or SEEN202_RS33505

15. N-Acetylneuraminate lyase (ACNML), EC 4.1.3.3
   N-acetylneuraminate -> N-acetyl-D-mannosamine + Pyruvate  (cytosol)
   Genes: (WP_001029665.1 or SEEN202_RS33670) or (SEEN202_RS33670 or WP_001029665.1)

16. CDPglucose 4,6-hydro-lyase (CDPGHL), EC 4.2.1.45
   CDPglucose -> CDP-4-dehydro-6-deoxy-D-glucose + H2O  (cytosol)
   Genes: SEEN202_RS40200 or (WP_001115209.1 or SEEN202_RS48470)

17. UDPglucosamine 4-epimerase (G4E)
   UDP-glucosamine <-> UDP-galactosamine  (cytosol)
   Genes: WP_001265465.1 or SEEN202_RS48400

18. Hexokinase (D-Glucosamine:ATP) (HEX10), EC 2.7.1.1, 2.7.1.8
   ATP + D-Glucosamine -> ADP + D-Glucosamine 6-phosphate + H+  (cytosol)

19. UDPgalactopyranose mutase (UDPGALM), EC 5.4.99.9
   UDP-D-galactose(2-) -> UDP-D-galacto-1,4-furanose  (cytosol)
   Genes: WP_001533502.1 or SEEN202_RS28470

Genes: WP_000816454.1, SEEN202_RS38175, WP_001029665.1, SEEN202_RS33670, WP_000271186.1, SEEN202_RS28645, SEEN202_RS36040, WP_000054241.1, WP_000054439.1, SEEN202_RS33660, SEEN202_RS33655, WP_000208970.1, SEEN202_RS40200, WP_001115209.1, SEEN202_RS48470, WP_001265465.1, SEEN202_RS48400, WP_001237059.1, SEEN202_RS28640, 796734.3.2648.peg, 796734.3.3841.peg, WP_000011226.1, SEEN202_RS36530, WP_000866685.1, SEEN202_RS36535, SEEN202_RS42950, WP_000565950.1, WP_000357288.1, SEEN202_RS33505, 796734.3.3840_5_4.peg, WP_001533502.1, SEEN202_RS28470